One subsystem of AGORA2 Escherichia coli DEC4F, a genome-scale metabolic model of Escherichia coli DEC4F, version 2.01: 13 reactions and 13 genes.

reaction | equation | compartment | EC | gene rule | PMID
ATP:Pantothenate 4-Phosphotransferase | ATP + pantetheine <-> ADP + H+ + Pantetheine 4-phosphate | cytosol | 2.7.1.33 | 868154.3.4559_7.peg | -
Phosphopantetheine Adenylyltransferase (Ec 2.7.7.3) | ATP + H+ + Pantetheine 4-phosphate -> Dephospho-CoA + Diphosphate | cytosol | - | 868154.3.4361_15.peg | -
Dephospho Coenzyme A Kinase | ATP + Dephospho-CoA -> ADP + CoA + H+ | cytosol | 2.7.1.24 | 868154.3.5262_12.peg | -
2 dehydropantoate formaldehyde lyase 3 methyl 2 oxobutanoate forming | 2-Dehydropantoate <-> 3-methyl-2-oxobutanoate + formaldehyde | cytosol | - | BC56_RS24435 or BC56_RS28115 | -
3-methyl-2-oxobutanoate hydroxymethyltransferase | 3-methyl-2-oxobutanoate + H2O + 5,10-Methylenetetrahydrofolate -> 2-Dehydropantoate + 5,6,7,8-Tetrahydrofolate | cytosol | 2.1.2.11 | 868154.3.5295.peg | -
2-dehydropantoate 2-reductase | 2-Dehydropantoate + H+ + NADPH -> NADP+ + (R)-Pantoate | cytosol | 1.1.1.169 | 868154.3.311.peg | -
pantothenate synthase | beta-alanine + ATP + (R)-Pantoate -> AMP + H+ + (R)-Pantothenate + Diphosphate | cytosol | 6.3.2.1 | 868154.3.5294.peg | -
Pantothenate Kinase | ATP + (R)-Pantothenate -> D-4-Phosphopantothenate + ADP + H+ | cytosol | 2.7.1.33 | 868154.3.4559_7.peg | -
Phosphopantothenate-Cysteine Ligase | D-4-Phosphopantothenate + ATP + L-cysteine -> N-((R)-4-Phosphopantothenoyl)-L-cysteine + AMP + H+ + Diphosphate | cytosol | 6.3.2.-, 6.3.2.5 | BC56_RS05305 | -
Phosphopantothenoylcysteine Decarboxylase | N-((R)-4-Phosphopantothenoyl)-L-cysteine + H+ -> CO2 + Pantetheine 4-phosphate | cytosol | 4.1.1.36 | 868154.3.4366.peg | -
(R)-4-Phosphopantothenate:L-Cysteine Ligase Ec:6.3.2.5 | D-4-Phosphopantothenate + CTP + L-cysteine -> N-((R)-4-Phosphopantothenoyl)-L-cysteine + CMP + H+ + Diphosphate | cytosol | 6.3.2.5 | 868154.3.4366.peg | -
acyl-carrier protein synthase | apoprotein + CoA -> acyl carrier protein + H+ + adenosine 3,5-bismonophosphate(4-) | cytosol | 2.7.8.7 | BC56_RS19010 or BC56_RS10180 | -
[acyl-carrier-protein] phosphodiesterase | acyl carrier protein + H2O -> apoprotein + H+ + Pantetheine 4-phosphate | cytosol | 3.1.4.14 | BC56_RS23295 | -

Genes: BC56_RS24435, BC56_RS28115, BC56_RS19010, BC56_RS10180, BC56_RS23295, 868154.3.5262_12.peg, 868154.3.311.peg, 868154.3.5295.peg, 868154.3.5294.peg, 868154.3.4559_7.peg, 868154.3.4366.peg, BC56_RS05305, 868154.3.4361_15.peg

Subsystem: CoA synthesis